Gut microbiome atlas model msp_0916: Transport
Organism: Bifidobacterium animalis (metagenomic species pangenome msp_0916)
155 reactions.
The model file names no subsystems; reactions are grouped by the subsystem or pathway that their identifiers have in BiGG, VMH, KEGG or MetaCyc, so a group may be only a fragment of its pathway.

1. t_Cl
   Cl- [boundary] ⇌ Cl- [cytosol]

2. t_Sulfate
   Sulfate [boundary] ⇌ Sulfate [cytosol]

3. t_Cu2+
   Cu2+ [boundary] ⇌ Cu2+ [cytosol]

4. t_Mg
   Mg [boundary] ⇌ Mg [cytosol]

5. t_Ca2+
   Ca2+ [boundary] ⇌ Ca2+ [cytosol]

6. t_NH3
   NH3 [boundary] ⇌ NH3 [cytosol]

7. t_H2O
   H2O [boundary] ⇌ H2O [cytosol]

8. t_Biomass
   Biomass [boundary] ⇌ Biomass [cytosol]

9. t_Butyrate
   Butyrate [boundary] ⇌ Butyrate [cytosol]

10. t_D-Lactate
   D-Lactate [boundary] ⇌ D-Lactate [cytosol]

11. t_Ethanol
   Ethanol [boundary] ⇌ Ethanol [cytosol]

12. t_Formate
   Formate [boundary] ⇌ Formate [cytosol]

13. t_L-Lactate
   L-Lactate [boundary] ⇌ L-Lactate [cytosol]

14. t_Phosphate
   Phosphate [boundary] ⇌ Phosphate [cytosol]

15. t_Propionate
   Propionate [boundary] ⇌ Propionate [cytosol]

16. t_O2
   O2 [boundary] ⇌ O2 [cytosol]

17. t_D-Glucose
   D-Glucose [boundary] ⇌ D-Glucose [cytosol]

18. t_CO2
   CO2 [boundary] ⇌ CO2 [cytosol]

19. t_Acetate
   Acetate [boundary] ⇌ Acetate [cytosol]

20. t_Succinate
   Succinate [boundary] ⇌ Succinate [cytosol]

21. t_(S,S)-2,3-Butanediol
   (S,S)-2,3-Butanediol [boundary] ⇌ (S,S)-2,3-Butanediol [cytosol]

22. t_BDOH
   BDOH [boundary] ⇌ BDOH [cytosol]

23. t_H2S
   H2S [boundary] ⇌ H2S [cytosol]

24. t_Fe2
   Fe2+ [boundary] ⇌ Fe2+ [cytosol]

25. t_fe3
   fe3 [boundary] ⇌ fe3 [cytosol]

26. t_Acetaldehyde
   Acetaldehyde [boundary] ⇌ Acetaldehyde [cytosol]

27. t_Adenosine
   Adenosine [boundary] ⇌ Adenosine [cytosol]

28. t_AMP
   AMP [boundary] ⇌ AMP [cytosol]

29. t_Amylotriose
   Amylotriose [boundary] ⇌ Amylotriose [cytosol]

30. t_BIOT
   BIOT [boundary] ⇌ BIOT [cytosol]

31. t_Choline
   Choline [boundary] ⇌ Choline [cytosol]

32. t_Cytidine
   Cytidine [boundary] ⇌ Cytidine [cytosol]

33. t_Cytosine
   Cytosine [boundary] ⇌ Cytosine [cytosol]

34. t_DAlanine
   D-Alanine [boundary] ⇌ D-Alanine [cytosol]

35. t_Deoxycytidine
   Deoxycytidine [boundary] ⇌ Deoxycytidine [cytosol]

36. t_Deoxyguanosine
   Deoxyguanosine [boundary] ⇌ Deoxyguanosine [cytosol]

37. t_Deoxyinosine
   Deoxyinosine [boundary] ⇌ Deoxyinosine [cytosol]

38. t_Deoxyuridine
   Deoxyuridine [boundary] ⇌ Deoxyuridine [cytosol]

39. t_DRibose
   D-Ribose [boundary] ⇌ D-Ribose [cytosol]

40. t_DSerine
   D-Serine [boundary] ⇌ D-Serine [cytosol]

41. t_Glycerol
   Glycerol [boundary] ⇌ Glycerol [cytosol]

42. t_GSH
   GSH [boundary] ⇌ GSH [cytosol]

43. t_Guanine
   Guanine [boundary] ⇌ Guanine [cytosol]

44. t_H2S2O3
   H2S2O3 [boundary] ⇌ H2S2O3 [cytosol]

45. t_Heme
   Heme [boundary] ⇌ Heme [cytosol]

46. t_Homocysteine
   Homocysteine [boundary] ⇌ Homocysteine [cytosol]

47. t_HYXN
   HYXN [boundary] ⇌ HYXN [cytosol]

48. t_Inosine
   Inosine [boundary] ⇌ Inosine [cytosol]

49. t_LACT
   LACT [boundary] ⇌ LACT [cytosol]

50. t_LAlanine
   L-Alanine [boundary] ⇌ L-Alanine [cytosol]

51. t_LArabinose
   L-Arabinose [boundary] ⇌ L-Arabinose [cytosol]

52. t_LArginine
   L-Arginine [boundary] ⇌ L-Arginine [cytosol]

53. t_LAsparagine
   L-Asparagine [boundary] ⇌ L-Asparagine [cytosol]

54. t_LAspartate
   L-Aspartate [boundary] ⇌ L-Aspartate [cytosol]

55. t_LCysteine
   L-Cysteine [boundary] ⇌ L-Cysteine [cytosol]

56. t_LGlutamate
   L-Glutamate [boundary] ⇌ L-Glutamate [cytosol]

57. t_LGlutamine
   L-Glutamine [boundary] ⇌ L-Glutamine [cytosol]

58. t_LHistidine
   L-Histidine [boundary] ⇌ L-Histidine [cytosol]

59. t_LInositol
   L-Inositol [boundary] ⇌ L-Inositol [cytosol]

60. t_LIsoleucine
   L-Isoleucine [boundary] ⇌ L-Isoleucine [cytosol]

61. t_LLeucine
   L-Leucine [boundary] ⇌ L-Leucine [cytosol]

62. t_LLysine
   L-Lysine [boundary] ⇌ L-Lysine [cytosol]

63. t_LMethionine
   L-Methionine [boundary] ⇌ L-Methionine [cytosol]

64. t_LPhenylalanine
   L-Phenylalanine [boundary] ⇌ L-Phenylalanine [cytosol]

65. t_LThreonine
   L-Threonine [boundary] ⇌ L-Threonine [cytosol]

66. t_LTryptophan
   L-Tryptophan [boundary] ⇌ L-Tryptophan [cytosol]

67. t_LTyrosine
   L-Tyrosine [boundary] ⇌ L-Tyrosine [cytosol]

68. t_LValine
   L-Valine [boundary] ⇌ L-Valine [cytosol]

69. t_Maltose
   Maltose [boundary] ⇌ Maltose [cytosol]

70. t_Niacin
   Niacin [boundary] ⇌ Niacin [cytosol]

71. t_Ornithine
   Ornithine [boundary] ⇌ Ornithine [cytosol]

72. t_PPi
   PPi [boundary] ⇌ PPi [cytosol]

73. t_Pyridoxol
   Pyridoxol [boundary] ⇌ Pyridoxol [cytosol]

74. t_XAN
   XAN [boundary] ⇌ XAN [cytosol]

75. t_5Deoxyadenosine
   5'-Deoxyadenosine [boundary] ⇌ 5'-Deoxyadenosine [cytosol]

76. t_Acetoacetate
   Acetoacetate [boundary] ⇌ Acetoacetate [cytosol]

77. t_Carnosine
   Carnosine [boundary] ⇌ Carnosine [cytosol]

78. t_Citrate
   Citrate [boundary] ⇌ Citrate [cytosol]

79. t_CysGly
   Cys-Gly [boundary] ⇌ Cys-Gly [cytosol]

80. t_Glycine
   Glycine [boundary] ⇌ Glycine [cytosol]

81. t_Glycolaldehyde
   Glycolaldehyde [boundary] ⇌ Glycolaldehyde [cytosol]

82. t_LProline
   L-Proline [boundary] ⇌ L-Proline [cytosol]

83. t_Maltohexaose
   Maltohexaose [boundary] ⇌ Maltohexaose [cytosol]

84. t_Methanol
   Methanol [boundary] ⇌ Methanol [cytosol]

85. t_NAcetylDglucosamine
   N-Acetyl-D-glucosamine [boundary] ⇌ N-Acetyl-D-glucosamine [cytosol]

86. t_PM
   PM [boundary] ⇌ PM [cytosol]

87. t_Putrescine
   Putrescine [boundary] ⇌ Putrescine [cytosol]

88. t_Pyridoxal
   Pyridoxal [boundary] ⇌ Pyridoxal [cytosol]

89. t_Riboflavin
   Riboflavin [boundary] ⇌ Riboflavin [cytosol]

90. t_Sorbitol
   Sorbitol [boundary] ⇌ Sorbitol [cytosol]

91. t_Spermidine
   Spermidine [boundary] ⇌ Spermidine [cytosol]

92. t_Sucrose
   Sucrose [boundary] ⇌ Sucrose [cytosol]

93. t_Taurine
   Taurine [boundary] ⇌ Taurine [cytosol]

94. t_Thiamin
   Thiamin [boundary] ⇌ Thiamin [cytosol]

95. t_Thymidine
   Thymidine [boundary] ⇌ Thymidine [cytosol]

96. t_Thyminose
   Thyminose [boundary] ⇌ Thyminose [cytosol]

97. t_TRHL
   TRHL [boundary] ⇌ TRHL [cytosol]

98. t_Uracil
   Uracil [boundary] ⇌ Uracil [cytosol]

99. t_Uridine
   Uridine [boundary] ⇌ Uridine [cytosol]

100. t_Mn2+
   Mn2+ [boundary] ⇌ Mn2+ [cytosol]

101. t_Formaldehyde
   Formaldehyde [boundary] ⇌ Formaldehyde [cytosol]

102. t_Fumarate
   Fumarate [boundary] ⇌ Fumarate [cytosol]

103. t_Oxidized glutathione
   Oxidized glutathione [boundary] ⇌ Oxidized glutathione [cytosol]

104. t_Adenine
   Adenine [boundary] ⇌ Adenine [cytosol]

105. t_Nicotinamide
   Nicotinamide [boundary] ⇌ Nicotinamide [cytosol]

106. t_Co2+
   Co2+ [boundary] ⇌ Co2+ [cytosol]

107. t_D-Glutamate
   D-Glutamate [boundary] ⇌ D-Glutamate [cytosol]

108. t_Nitrate
   Nitrate [boundary] ⇌ Nitrate [cytosol]

109. t_Chorismate
   Chorismate [boundary] ⇌ Chorismate [cytosol]

110. t_Folate
   Folate [boundary] ⇌ Folate [cytosol]

111. t_N-Acetyl-D-mannosamine
   N-Acetyl-D-mannosamine [boundary] ⇌ N-Acetyl-D-mannosamine [cytosol]

112. t_Siroheme
   Siroheme [boundary] ⇌ Siroheme [cytosol]

113. t_Menaquinone 7
   Menaquinone 7 [boundary] ⇌ Menaquinone 7 [cytosol]

114. NADH dehydrogenase (menaquinone-7 & 4 protons) (rxn13727), EC 1.6.5.3
   NADH [cytosol] + 5 H+ [cytosol] + Menaquinone 7 [cytosol] → NAD [cytosol] + mql7 [cytosol] + 4 H+ [extracellularC]

115. NADH dehydrogenase (Menaquinone 7 & 2 protons) (rxn12665)
   NADH [cytosol] + 3 H+ [cytosol] + Menaquinone 7 [cytosol] → NAD [cytosol] + mql7 [cytosol] + 2 H+ [extracellularC]

116. t_2-Demethylmenaquinone 8
   2-Demethylmenaquinone 8 [boundary] ⇌ 2-Demethylmenaquinone 8 [cytosol]

117. NADH dehydrogenase (demethylmenaquinone-8 & 3 protons) (periplasm) (rxn08974), EC 1.6.5.3
   NADH [cytosol] + 2-Demethylmenaquinone 8 [cytosol] + H+ [extracellularC] → NAD [cytosol] + 2-Demethylmenaquinol 8 [cytosol]

118. NADH dehydrogenase (demethylmenaquinone-8 & 2.8 protons) (rxn10124), EC 1.6.5.3
   NADH [cytosol] + 3.8 H+ [cytosol] + 2-Demethylmenaquinone 8 [cytosol] → NAD [cytosol] + 2-Demethylmenaquinol 8 [cytosol] + 2.8 H+ [extracellularC]

119. t_Menaquinone 8
   Menaquinone 8 [boundary] ⇌ Menaquinone 8 [cytosol]

120. NADH dehydrogenase (menaquinone-8 & 3 protons) (periplasm) (rxn08973), EC 1.6.5.3
   NADH [cytosol] + 4 H+ [cytosol] + Menaquinone 8 [cytosol] → NAD [cytosol] + Menaquinol 8 [cytosol] + 3 H+ [extracellularC]

121. NADH dehydrogenase (menaquinone-8 & 2 protons) (rxn10123), EC 1.6.5.3
   NADH [cytosol] + 3 H+ [cytosol] + Menaquinone 8 [cytosol] → NAD [cytosol] + Menaquinol 8 [cytosol] + 2 H+ [extracellularC]

122. t_Ubiquinone-8
   Ubiquinone-8 [boundary] ⇌ Ubiquinone-8 [cytosol]

123. t_2-Oxobutyrate
   2-Oxobutyrate [boundary] ⇌ 2-Oxobutyrate [cytosol]

124. t_3MOP
   3MOP [boundary] ⇌ 3MOP [cytosol]

125. t_Neu5Ac
   Neu5Ac [boundary] ⇌ Neu5Ac [cytosol]

126. t_Glycerol-3-phosphate
   Glycerol-3-phosphate [boundary] ⇌ Glycerol-3-phosphate [cytosol]

127. t_H+
   H+ [boundary] ⇌ H+ [cytosol]

128. t_indol
   indol [boundary] ⇌ indol [cytosol]

129. t_Nicotinamide ribonucleotide
   Nicotinamide ribonucleotide [boundary] ⇌ Nicotinamide ribonucleotide [cytosol]

130. t_PAN
   PAN [boundary] ⇌ PAN [cytosol]

131. t_Pyridoxal phosphate
   Pyridoxal phosphate [boundary] ⇌ Pyridoxal phosphate [cytosol]

132. t_Zn2+
   Zn2+ [boundary] ⇌ Zn2+ [cytosol]

133. t_1,2-Diacyl-sn-glycerol dioctadecanoyl
   1,2-Diacyl-sn-glycerol dioctadecanoyl [boundary] ⇌ 1,2-Diacyl-sn-glycerol dioctadecanoyl [cytosol]

134. t_meso-2,6-Diaminopimelate
   meso-2,6-Diaminopimelate [boundary] ⇌ meso-2,6-Diaminopimelate [cytosol]

135. t_L-Serine
   L-Serine [boundary] ⇌ L-Serine [cytosol]

136. t_D-Fructose
   D-Fructose [boundary] ⇌ D-Fructose [cytosol]

137. t_D-Mannose
   D-Mannose [boundary] ⇌ D-Mannose [cytosol]

138. t_Oxalate
   Oxalate [boundary] ⇌ Oxalate [cytosol]

139. t_beta D-Galactose
   beta D-Galactose [boundary] ⇌ beta D-Galactose [cytosol]

140. t_L-Fucose
   L-Fucose [boundary] ⇌ L-Fucose [cytosol]

141. t_Arabinan
   Arabinan [boundary] ⇌ Arabinan [cytosol]

142. t_Starch
   Starch [boundary] ⇌ Starch [cytosol]

143. t_octanoate
   octanoate [boundary] ⇌ octanoate [cytosol]

144. t_Melibiose
   Melibiose [boundary] ⇌ Melibiose [cytosol]

145. t_Amylose
   Amylose [boundary] ⇌ Amylose [cytosol]

146. t_Raffinose_Melitose
   Melitose [boundary] ⇌ Melitose [cytosol]

147. t_Isovaleric_acid
   Isovaleric acid [boundary] ⇌ Isovaleric acid [cytosol]

148. t_H2O2
   H2O2 [boundary] ⇌ H2O2 [cytosol]

149. t_Nitric_oxide
   NO [boundary] ⇌ NO [cytosol]

150. NADH dehydrogenase (ubiquinone-8 & 3 protons) (periplasm) (rxn08972), EC 1.6.5.3
   NADH [cytosol] + 4 H+ [cytosol] + Ubiquinone-8 [cytosol] → NAD [cytosol] + Ubiquinol-8 [cytosol] + 3 H+ [extracellularC]

151. NADH:ubiquinone oxidoreductase (rxn06111), EC 1.6.5.3, 1.6.99.3
   QH2 [cytosol] → Q [cytosol] + 2 H+ [extracellularC]

152. NADH dehydrogenase (ubiquinone-8 & 4 protons) (rxn13726), EC 1.6.5.3
   NADH [cytosol] + 5 H+ [cytosol] + Ubiquinone-8 [cytosol] → NAD [cytosol] + Ubiquinol-8 [cytosol] + 4 H+ [extracellularC]

153. NADH dehydrogenase (methylmenaquinone-7 & 4 protons) (rxn13729), EC 1.6.5.3
   NADH [cytosol] + 5 H+ [cytosol] + methylmenaquinone 7 [cytosol] → NAD [cytosol] + methymenaquinol 7 [cytosol] + 4 H+ [extracellularC]

154. NADH dehydrogenase (ubiquinone-8 & 3.5 protons) (rxn10122), EC 1.6.5.3
   NADH [cytosol] + 4.5 H+ [cytosol] + Ubiquinone-8 [cytosol] → NAD [cytosol] + Ubiquinol-8 [cytosol] + 3.5 H+ [extracellularC]

155. t_Sulfite
   Sulfite [boundary] ⇌ Sulfite [cytosol]